Alanine and aspartate metabolism in Ruminococcaceae nov ERR1022317
Subsystem of AGORA2 Ruminococcaceae nov ERR1022317, a genome-scale metabolic model of Ruminococcaceae nov ERR1022317, version 2.01. It holds 6 reactions and 8 genes.

reaction | equation | compartment | EC | gene rule | PMID
ALAR: Alanine Racemase | L-alanine ⇌ D-alanine | cytosol | 5.1.1.1 | ERR1022317.contigs.RAST.CDS.388 | -
ALAALA: D-alanine--D-alanine ligase (EC 6.3.2.4) | 2 D-alanine + ATP → ADP + D-Alanyl-D-alanine + H+ + phosphate | cytosol | 6.3.2.4 | - | -
ARGSS: Argininosuccinate Synthase | L-aspartate + ATP + L-citrulline → AMP + N(omega)-(L-Arginino)succinate + H+ + Diphosphate | cytosol | 6.3.4.5 | ERR1022317.contigs.RAST.CDS.1330 | -
ARGSL: Argininosuccinate Lyase | N(omega)-(L-Arginino)succinate ⇌ L-arginine + Fumarate | cytosol | 4.3.2.1 | ERR1022317.contigs.RAST.CDS.1331 | -
ASNS1: Asparagine Synthase (Glutamine-Hydrolysing) | L-aspartate + ATP + L-glutamine + H2O → AMP + L-asparagine + L-glutamate + H+ + Diphosphate | cytosol | 6.3.5.4 | ERR1022317.contigs.RAST.CDS.1073 or ERR1022317.contigs.RAST.CDS.1409 | -
ASPTA: Aspartate Transaminase | 2-Oxoglutarate + L-aspartate ⇌ L-glutamate + Oxaloacetate | cytosol | 2.6.1.1 | ERR1022317.contigs.RAST.CDS.183 or ERR1022317.contigs.RAST.CDS.2125 or ERR1022317.contigs.RAST.CDS.598 | -

Genes: ERR1022317.contigs.RAST.CDS.388, ERR1022317.contigs.RAST.CDS.1331, ERR1022317.contigs.RAST.CDS.1330, ERR1022317.contigs.RAST.CDS.1073, ERR1022317.contigs.RAST.CDS.1409, ERR1022317.contigs.RAST.CDS.183, ERR1022317.contigs.RAST.CDS.2125, ERR1022317.contigs.RAST.CDS.598